iFF708 (Sophlechim/Modelagem-in-silico-de-plataformas-microbianas-em-escala-gen-mica): Glycerol metabolism (glycerolipid metabolism)
Organism: Saccharomyces cerevisiae S288C
7 reactions and 6 genes.

1. Hypothetical enzyme (U69_)
   0.27 hexadecanoyl-[acp]_C16H31OSR + 0.017 decanoyl-[acp]_C10H19OSR + 0.1 myristoyl-[acp]_C14H27OSR + 0.169 palmitoyl-[acp]_C16H31OSR + 0.055 stearoyl-[acp]_C18H35OSR + 0.235 oleoyl-[acp]_C18H33OSR + diglycerides_C5H6O5R2 + 0.093 alpha-linolenoyl-[acp]_C18H29OSR + 0.062 dodecanoyl-[acp]_C12H23OSR -> triglycerides_C6H5O6R3 + acyl-carrier protein_HSR  (cytosol)

2. Glycerol kinase (GUT1), EC 2.7.1.30
   glycerol_C3H8O3 + ATP_C10H16N5O13P3 -> sn-glycerol 3-phosphate_C3H9O6P + ADP_C10H15N5O10P2  (cytosol)
   Genes: GUT1

3. Glycerol-3-phosphate dehydrogenase, mitochondrial (GUT2), EC 1.1.99.5
   FAD_C27H33N9O15P2 [mitochondrion] + sn-glycerol 3-phosphate_C3H9O6P [cytosol] -> glycerone phosphate_C3H7O6P [cytosol] + FADH2_C27H35N9O15P2 [mitochondrion]
   Genes: GUT2

4. Glycerol-3-phosphate dehydrogenase [NAD+] 1 (GPD1), EC 1.1.1.8
   glycerone phosphate_C3H7O6P + NADH_C21H29N7O14P2 -> sn-glycerol 3-phosphate_C3H9O6P + NAD(+)_C21H27N7O14P2  (cytosol)
   Genes: GPD1

5. Glycerol-3-phosphate dehydrogenase [NAD+] 2, mitochondrial (GPD2), EC 1.1.1.8
   glycerone phosphate_C3H7O6P + NADH_C21H29N7O14P2 -> sn-glycerol 3-phosphate_C3H9O6P + NAD(+)_C21H27N7O14P2  (cytosol)
   Genes: GPD2

6. Dihydroxyacetone kinase 1 (DAK1), EC 2.7.1.29
   glycerone_C3H6O3 + ATP_C10H16N5O13P3 -> glycerone phosphate_C3H7O6P + ADP_C10H15N5O10P2  (cytosol)
   Genes: DAK1

7. Dihydroxyacetone kinase 2 (DAK2), EC 2.7.1.29
   glycerone_C3H6O3 + ATP_C10H16N5O13P3 -> glycerone phosphate_C3H7O6P + ADP_C10H15N5O10P2  (cytosol)
   Genes: DAK2